# Integrated stress response (ISR) signaling pathway - Pseudomonas sp. DY-1
KEGG pathway psdy04156
Organism: Pseudomonas sp. DY-1 (Prokaryotes > Bacteria > other Gammaproteobacteria > Pseudomonas)
The steps and any description are KEGG's general ones. This genome's genes are matched to them by orthology.
Only part of this genome's gene assignments is listed here.
Class: Cellular Processes > Cell growth and death

Genes
* dnaK (D6Z43_23925): molecular chaperone DnaK [K04043]
* groL (D6Z43_25185): chaperonin GroEL [K04077; EC 5.6.1.7]
